One subsystem of 2702.454 (emmamglass/bacterialvaginosis_interactions), a genome-scale metabolic model of Gardnerella vaginalis: 4 reactions and 2 genes.
The model file names no subsystems; reactions are grouped by the subsystem or pathway that their identifiers have in BiGG, VMH, KEGG or MetaCyc, so a group may be only a fragment of its pathway.
Gene identifiers with a prefix, such as abs:AZOBR_p1130155, appear to be sequence matches in KEGG and can belong to other species.

1. 4-Glutathionyl Cyclophosphamide Hydrolase, EC 2.5.1.18
   Aldophosphamide + GSH <-> 4-Glutathionyl cyclophosphamide + H2O  (cytosol)
   Genes: abs:AZOBR_p1130155

2. 2-phenyl-1,3-propanediol monocarbamate:NAD+ oxidoreductase, EC 1.1.1.1
   2-Phenyl-1,3-propanediol monocarbamate + NAD <-> 3-Carbamoyl-2-phenylpropionaldehyde + NADH + H+  (cytosol)
   Genes: gvg:HMPREF0421_20841

3. 4-hydroxy-5-phenyltetrahydro-1,3-oxazin-2-one:NAD+ oxidoreductase, EC 1.1.1.1
   4-Hydroxy-5-phenyltetrahydro-1,3-oxazin-2-one + NAD -> 5-Phenyl-1,3-oxazinane-2,4-dione + NADH + H+  (cytosol)
   Genes: gvg:HMPREF0421_20841

4. alcophosphamide:NAD+ oxidoreductase, EC 1.1.1.1
   NADH + H+ + Aldophosphamide <-> Alcophosphamide + NAD  (cytosol)
   Genes: gvg:HMPREF0421_20841

Genes: abs:AZOBR_p1130155, gvg:HMPREF0421_20841

Subsystem: Drug metabolism - cytochrome P450